A KEGG organism pathway
Organism: Enterobacter hormaechei subsp. steigerwaltii (Prokaryotes > Bacteria > Enterobacteria > Enterobacter) (part 10 of 10)
The steps and any description are KEGG's general ones. This genome's genes are matched to them by orthology.

Further reactions
  Nicotinamide-beta-riboside <=> Nicotinamide D-ribonucleotide. ATP + Nicotinamide-beta-riboside <=> ADP + Nicotinamide D-ribonucleotide (R02324, EC 2.7.1.22). Catalysed by HTH-type transcriptional regulator, transcriptional repressor of NAD biosynthesis genes: LI62_03735.
  L-Rhamnose <=> L-Rhamnulose (R02437, EC 5.3.1.14). Catalysed by L-rhamnose isomerase: LI62_24425.
  L-Rhamnulose <=> L-Rhamnulose 1-phosphate. ATP + L-Rhamnulose <=> ADP + L-Rhamnulose 1-phosphate (R03014, EC 2.7.1.5). Catalysed by rhamnulokinase: LI62_24420.
  L-Rhamnulose 1-phosphate <=> Glycerone phosphate. L-Rhamnulose 1-phosphate <=> Glycerone phosphate + (S)-Lactaldehyde (R02263, EC 4.1.2.19). Catalysed by rhamnulose-1-phosphate aldolase: LI62_24430.
  Deoxycytidine <=> Deoxyuridine. Deoxycytidine + H2O <=> Deoxyuridine + Ammonia (R02485, EC 3.5.4.5). Catalysed by cytidine deaminase: LI62_16390.
  Deoxyuridine <=> dUMP. ATP + Deoxyuridine <=> ADP + dUMP (R02099, EC 2.7.1.21). Catalysed by thymidine kinase: LI62_14215.
  Deoxyuridine <=> dUMP. dUMP + H2O <=> Deoxyuridine + Orthophosphate (R02102, EC 3.1.3.5, 3.1.3.89, 3.1.3.-). Catalysed by 5'-nucleotidase: LI62_06985; 5'/3'-nucleotidase: surE; 5'-deoxynucleotidase: LI62_16870; pyrimidine 5'-nucleotidase: LI62_03655; 5'-nucleotidase / UDP-sugar diphosphatase: ushA.
  Deoxyuridine <=> Uracil. Deoxyuridine + Orthophosphate <=> Uracil + 2-Deoxy-D-ribose 1-phosphate (R02484, EC 2.4.2.3, 2.4.2.4, 2.4.2.1). Catalysed by uridine phosphorylase: LI62_01440; thymidine phosphorylase: LI62_03700; purine-nucleoside phosphorylase: deoD.
  (R)-Lactaldehyde <=> Methylglyoxal. (R)-Lactaldehyde + NAD+ <=> Methylglyoxal + NADH + H+ (R02527, EC 1.1.1.79). Catalysed by glyoxylate/hydroxypyruvate reductase: ghrA.
  (R)-S-Lactoylglutathione <=> Methylglyoxal. (R)-S-Lactoylglutathione <=> Glutathione + Methylglyoxal (R02530, EC 4.4.1.5). Catalysed by lactoylglutathione lyase: LI62_03345, LI62_10330.
  Mannitol <=> D-Mannitol 1-phosphate. Protein N(pi)-phospho-L-histidine + Mannitol <=> Protein histidine + D-Mannitol 1-phosphate (R02704, EC 2.7.1.197). Catalysed by mannitol PTS system EIICBA or EIICB component: LI62_23990.
  beta-D-Fructose 6-phosphate <=> alpha-D-Glucose 6-phosphate. alpha-D-Glucose 6-phosphate <=> beta-D-Fructose 6-phosphate (R02740, EC 5.3.1.9). Catalysed by glucose-6-phosphate isomerase: pgi; glucose-6-phosphate isomerase, archaeal: LI62_03900, LI62_03905.
  2-Deoxy-D-ribose 1-phosphate <=> 2-Deoxy-D-ribose 5-phosphate (R02749, EC 5.4.2.7). Catalysed by phosphopentomutase: LI62_03705.
  2-Deoxy-D-ribose 5-phosphate <=> D-Glyceraldehyde 3-phosphate. 2-Deoxy-D-ribose 5-phosphate <=> D-Glyceraldehyde 3-phosphate + Acetaldehyde (R01066, EC 4.1.2.4). Catalysed by deoxyribose-phosphate aldolase: LI62_03695.
  2-Deoxy-D-ribose 5-phosphate <=> Deoxyribose. 2-Deoxy-D-ribose 5-phosphate + ADP <=> Deoxyribose + ATP (R02750, EC 2.7.1.15). Catalysed by ribokinase: LI62_18470, LI62_24740.
  3-Oxoacyl-[acyl-carrier protein] <=> (3R)-3-Hydroxyacyl-[acyl-carrier protein]. (3R)-3-Hydroxyacyl-[acyl-carrier protein] + NADP+ <=> 3-Oxoacyl-[acyl-carrier protein] + NADPH + H+ (R02767, EC 1.1.1.100). Catalysed by 3-oxoacyl-[acyl-carrier protein] reductase: fabG.
  (3R)-3-Hydroxyacyl-[acyl-carrier protein] <=> trans-2,3-Dehydroacyl-[acyl-carrier protein]. (3R)-3-Hydroxyacyl-[acyl-carrier protein] <=> trans-2,3-Dehydroacyl-[acyl-carrier protein] + H2O (R10208, EC 4.2.1.59). Catalysed by 3-hydroxyacyl-[acyl-carrier protein] dehydratase / trans-2-decenoyl-[acyl-carrier protein] isomerase: LI62_08450; 3-hydroxyacyl-[acyl-carrier-protein] dehydratase: LI62_04640.
  UDP-N-acetylmuramoyl-L-alanine <=> UDP-N-acetylmuramoyl-L-alanyl-D-glutamate. ATP + UDP-N-acetylmuramoyl-L-alanine + D-Glutamate <=> ADP + Orthophosphate + UDP-N-acetylmuramoyl-L-alanyl-D-glutamate (R02783, EC 6.3.2.9). Catalysed by UDP-N-acetylmuramoylalanine--D-glutamate ligase: murD (LI62_04165).
  UDP-N-acetylmuramoyl-L-alanyl-gamma-D-glutamyl-L-lysine <=> UDPMurNAc(oyl-L-Ala-D-gamma-Glu-L-Lys-D-Ala-D-Ala). ATP + UDP-N-acetylmuramoyl-L-alanyl-gamma-D-glutamyl-L-lysine + D-Alanyl-D-alanine <=> ADP + Orthophosphate + UDPMurNAc(oyl-L-Ala-D-gamma-Glu-L-Lys-D-Ala-D-Ala) (R04573, EC 6.3.2.10). Catalysed by UDP-N-acetylmuramoyl-tripeptide--D-alanyl-D-alanine ligase: murF.
  UDPMurNAc(oyl-L-Ala-D-gamma-Glu-L-Lys-D-Ala-D-Ala) <=> MurAc(oyl-L-Ala-D-gamma-Glu-L-Lys-D-Ala-D-Ala)-diphospho-undecaprenol. UDPMurNAc(oyl-L-Ala-D-gamma-Glu-L-Lys-D-Ala-D-Ala) + di-trans,poly-cis-Undecaprenyl phosphate <=> UMP + MurAc(oyl-L-Ala-D-gamma-Glu-L-Lys-D-Ala-D-Ala)-diphospho-undecaprenol (R05629, EC 2.7.8.13). Catalysed by phospho-N-acetylmuramoyl-pentapeptide-transferase: mraY.
  MurAc(oyl-L-Ala-D-gamma-Glu-L-Lys-D-Ala-D-Ala)-diphospho-undecaprenol <=> Undecaprenyl-diphospho-N-acetylmuramoyl-(N-acetylglucosamine)-L-alanyl-gamma-D-glutamyl-L-lysyl-D-alanyl-D-alanine. MurAc(oyl-L-Ala-D-gamma-Glu-L-Lys-D-Ala-D-Ala)-diphospho-undecaprenol + UDP-N-acetyl-alpha-D-glucosamine <=> Undecaprenyl-diphospho-N-acetylmuramoyl-(N-acetylglucosamine)-L-alanyl-gamma-D-glutamyl-L-lysyl-D-alanyl-D-alanine + UDP (R05662, EC 2.4.1.227). Catalysed by UDP-N-acetylglucosamine--N-acetylmuramyl-(pentapeptide) pyrophosphoryl-undecaprenol N-acetylglucosamine transferase: murG.
  XTP <=> Xanthosine 5'-phosphate. XTP + H2O <=> Xanthosine 5'-phosphate + Diphosphate (R02720, EC 3.6.1.66). Catalysed by XTP/dITP diphosphohydrolase: LI62_20240.
  Pantetheine <=> Pantetheine 4'-phosphate. ATP + Pantetheine <=> ADP + Pantetheine 4'-phosphate (R02971, EC 2.7.1.33). Catalysed by type I pantothenate kinase: LI62_01615.
  UDP-N-acetylmuramoyl-L-alanine <=> UDP-N-acetylmuramate. ATP + UDP-N-acetylmuramate + L-Alanine <=> ADP + Orthophosphate + UDP-N-acetylmuramoyl-L-alanine (R03193, EC 6.3.2.8). Catalysed by UDP-N-acetylmuramate--alanine ligase: LI62_04180.
  O-Acetyl-L-homoserine <=> L-Cystathionine. O-Acetyl-L-homoserine + L-Cysteine <=> L-Cystathionine + Acetate (R03217, EC 2.5.1.48). Catalysed by cystathionine gamma-synthase: LI62_24225.
  3-Hydroxyphenylacetate <=> 3,4-Dihydroxyphenylacetate. 3-Hydroxyphenylacetate + Oxygen + NADH + H+ <=> 3,4-Dihydroxyphenylacetate + NAD+ + H2O (R03299, EC 1.14.14.9). Catalysed by 4-hydroxyphenylacetate 3-monooxygenase: LI62_03490; flavin reductase (NADH): hpaC.
  2',3'-Cyclic AMP <=> 3'-AMP. 2',3'-Cyclic AMP + H2O <=> 3'-AMP (R03537, EC 3.1.4.16). Catalysed by 2',3'-cyclic-nucleotide 2'-phosphodiesterase / 3'-nucleotidase: cpdB (LI62_02750).
  3'-AMP <=> Adenosine. 3'-AMP + H2O <=> Adenosine + Orthophosphate (R01562, EC 3.1.3.6). Catalysed by 2',3'-cyclic-nucleotide 2'-phosphodiesterase / 3'-nucleotidase: cpdB; 5'/3'-nucleotidase: surE.
  2',3'-Cyclic UMP <=> 3'-UMP. 2',3'-Cyclic UMP + H2O <=> 3'-UMP (R03538, EC 3.1.4.16). Catalysed by 2',3'-cyclic-nucleotide 2'-phosphodiesterase / 3'-nucleotidase: cpdB.
  3'-UMP <=> Uridine. 3'-UMP + H2O <=> Uridine + Orthophosphate (R01877, EC 3.1.3.6). Catalysed by 2',3'-cyclic-nucleotide 2'-phosphodiesterase / 3'-nucleotidase: cpdB; 5'/3'-nucleotidase: surE.
  Carbamate <=> Carbamoyl phosphate. ATP + Carbamate <=> ADP + Carbamoyl phosphate (R01395, EC 2.7.2.2, 6.3.5.5). Catalysed by carbamate kinase: LI62_03010, LI62_18850; carbamoyl-phosphate synthase large subunit: carB; carbamoyl-phosphate synthase small subunit: LI62_03945.
  D-Allose <=> D-Allose 6-phosphate. ATP + D-Allose <=> ADP + D-Allose 6-phosphate (R03576, EC 2.7.1.55). Catalysed by allose kinase: LI62_02170.
  D-Allose 6-phosphate <=> D-Allulose 6-phosphate (R09030, EC 5.3.1.6). Catalysed by ribose 5-phosphate isomerase B: LI62_02200.
  D-Allulose 6-phosphate <=> D-Fructose 6-phosphate (R09031, EC 5.1.3.-). Catalysed by D-allulose-6-phosphate 3-epimerase: LI62_02175.
  L-Selenocysteine <=> L-Alanine + Hydrogen selenide. L-Selenocysteine + Reduced acceptor <=> Hydrogen selenide + L-Alanine + Acceptor (R03599, EC 4.4.1.16). Catalysed by cysteine desulfurase / selenocysteine lyase: LI62_10145.
  Hydrogen selenide <=> Selenophosphoric acid. ATP + Hydrogen selenide + H2O <=> AMP + Selenophosphoric acid + Orthophosphate (R03595, EC 2.7.9.3). Catalysed by selenide, water dikinase: LI62_09710.
  Selenophosphoric acid <=> L-Selenocysteinyl-tRNA(Sec). L-Seryl-tRNA(Sec) + Selenophosphoric acid <=> L-Selenocysteinyl-tRNA(Sec) + Orthophosphate (R08219, EC 2.9.1.1). Catalysed by L-seryl-tRNA(Ser) seleniumtransferase: LI62_02895, LI62_23980.
  Linoleate <=> Phosphatidylcholine. Phosphatidylcholine + H2O <=> 1-Acyl-sn-glycero-3-phosphocholine + Linoleate (R07064, EC 3.1.1.4). Catalysed by phospholipase A1/A2: LI62_01390.
  Glutaminyl-tRNA <=> L-Glutamine. ATP + L-Glutamine + tRNA(Gln) <=> AMP + Diphosphate + Glutaminyl-tRNA (R03652, EC 6.1.1.18). Catalysed by glutaminyl-tRNA synthetase: LI62_07010.
  Aminoacetone <=> Methylglyoxal. Aminoacetone + H2O + Oxygen <=> Methylglyoxal + Ammonia + Hydrogen peroxide (R02529, EC 1.4.3.21). Catalysed by primary-amine oxidase: tynA.
  Phylloquinone <=> Phylloquinol. Phylloquinone + NADH + H+ <=> Phylloquinol + NAD+ (R03816, EC 1.6.5.2). Catalysed by NAD(P)H dehydrogenase (quinone): LI62_08625; NAD(P)H dehydrogenase (quinone): LI62_02740.
  2',3'-Cyclic CMP <=> 3'-CMP. 2',3'-Cyclic CMP + H2O <=> 3'-CMP (R03929, EC 3.1.4.16). Catalysed by 2',3'-cyclic-nucleotide 2'-phosphodiesterase / 3'-nucleotidase: cpdB.
  3'-CMP <=> Cytidine. 3'-CMP + H2O <=> Cytidine + Orthophosphate (R02370, EC 3.1.3.6). Catalysed by 2',3'-cyclic-nucleotide 2'-phosphodiesterase / 3'-nucleotidase: cpdB; 5'/3'-nucleotidase: surE.
  3-Hydroxyisovaleryl-CoA <=> 3-Methylcrotonyl-CoA. 3-Hydroxyisovaleryl-CoA <=> 3-Methylcrotonyl-CoA + H2O (R04137, EC 4.2.1.17). Catalysed by enoyl-CoA hydratase: LI62_11065; 3-hydroxyacyl-CoA dehydrogenase / enoyl-CoA hydratase / 3-hydroxybutyryl-CoA epimerase: fadJ; 3-hydroxyacyl-CoA dehydrogenase / enoyl-CoA hydratase / 3-hydroxybutyryl-CoA epimerase / enoyl-CoA isomerase: fadB.
  Globoside <=> alpha-D-Galactosyl-(1->4)-beta-D-galactosyl-(1->4)-beta-D-glucosyl-(1<->1)-ceramide. alpha-D-Galactosyl-(1->4)-beta-D-galactosyl-(1->4)-beta-D-glucosyl-(1<->1)-ceramide + N-Acetyl-D-galactosamine <=> Globoside + H2O (R04184, EC 3.2.1.52). Catalysed by hexosaminidase: LI62_02970.
  alpha-D-Galactosyl-(1->4)-beta-D-galactosyl-(1->4)-beta-D-glucosyl-(1<->1)-ceramide <=> Lactosylceramide. alpha-D-Galactosyl-(1->4)-beta-D-galactosyl-(1->4)-beta-D-glucosyl-(1<->1)-ceramide + H2O <=> D-Galactose + Lactosylceramide (R03618, EC 3.2.1.22). Catalysed by alpha-galactosidase: LI62_24470.
  (2S,3S)-3-Hydroxy-2-methylbutanoyl-CoA <=> 2-Methylacetoacetyl-CoA. (2S,3S)-3-Hydroxy-2-methylbutanoyl-CoA + NAD+ <=> 2-Methylacetoacetyl-CoA + NADH + H+ (R04203, EC 1.1.1.35). Catalysed by 3-hydroxyacyl-CoA dehydrogenase / enoyl-CoA hydratase / 3-hydroxybutyryl-CoA epimerase: fadJ; 3-hydroxyacyl-CoA dehydrogenase / enoyl-CoA hydratase / 3-hydroxybutyryl-CoA epimerase / enoyl-CoA isomerase: fadB.
  (2S,3S)-3-Hydroxy-2-methylbutanoyl-CoA <=> 2-Methylbut-2-enoyl-CoA. (2S,3S)-3-Hydroxy-2-methylbutanoyl-CoA <=> 2-Methylbut-2-enoyl-CoA + H2O (R04204, EC 4.2.1.17). Catalysed by enoyl-CoA hydratase: LI62_11065; 3-hydroxyacyl-CoA dehydrogenase / enoyl-CoA hydratase / 3-hydroxybutyryl-CoA epimerase: fadJ; 3-hydroxyacyl-CoA dehydrogenase / enoyl-CoA hydratase / 3-hydroxybutyryl-CoA epimerase / enoyl-CoA isomerase: fadB.
  N-Acetyl-D-galactosaminyl-(N-acetylneuraminyl)-D-galactosyl-D-glucosylceramide <=> GM3. N-Acetyl-D-galactosaminyl-(N-acetylneuraminyl)-D-galactosyl-D-glucosylceramide + H2O <=> GM3 + N-Acetyl-D-galactosamine (R04586, EC 3.2.1.52). Catalysed by hexosaminidase: LI62_02970.
  Phenylpropanoate <=> cis-3-(Carboxy-ethyl)-3,5-cyclo-hexadiene-1,2-diol. Phenylpropanoate + Oxygen + NADH + H+ <=> cis-3-(Carboxy-ethyl)-3,5-cyclo-hexadiene-1,2-diol + NAD+ (R06782, EC 1.14.12.19). Catalysed by 3-phenylpropionate/trans-cinnamate dioxygenase ferredoxin reductase component: LI62_20130.
  Se-Methyl-L-selenocysteine <=> Methaneselenol. Se-Methyl-L-selenocysteine + H2O <=> Pyruvate + Ammonia + Methaneselenol (R09366, EC 4.4.1.1). Catalysed by cystathionine gamma-lyase: LI62_10170.
  L-Selenocysteine <=> L-Selenocystathionine. O-Phosphorylhomoserine + L-Selenocysteine <=> L-Selenocystathionine + Orthophosphate (R04944, EC 2.5.1.48). Catalysed by cystathionine gamma-synthase: LI62_24225.
  L-Selenocystathionine <=> Selenohomocysteine. L-Selenocystathionine + H2O <=> Selenohomocysteine + Ammonia + Pyruvate (R04941, EC 4.4.1.13). Catalysed by cysteine-S-conjugate beta-lyase: LI62_20940; cysteine-S-conjugate beta-lyase: LI62_10490, LI62_21755.
  Selenohomocysteine <=> L-Selenomethionine. Selenohomocysteine + 5-Methyltetrahydropteroyltri-L-glutamate <=> L-Selenomethionine + Tetrahydropteroyltri-L-glutamate (R09365, EC 2.1.1.13, 2.1.1.14). Catalysed by 5-methyltetrahydrofolate--homocysteine methyltransferase: metH; 5-methyltetrahydropteroyltriglutamate--homocysteine methyltransferase: LI62_01430, LI62_11180.
  L-Selenomethionine <=> Methaneselenol. L-Selenomethionine + H2O <=> Methaneselenol + Ammonia + 2-Oxobutanoate (R04770, EC 4.4.1.1). Catalysed by cystathionine gamma-lyase: LI62_10170.
  L-Selenomethionine <=> Selenomethionyl-tRNA(Met). ATP + L-Selenomethionine + tRNA(Met) <=> AMP + Diphosphate + Selenomethionyl-tRNA(Met) (R04773, EC 6.1.1.10). Catalysed by methionyl-tRNA synthetase: metG (LI62_16290).
  L-Selenocysteine <=> L-Selenocystathionine. O-Succinyl-L-homoserine + L-Selenocysteine <=> L-Selenocystathionine + Succinate (R04946, EC 2.5.1.48). Catalysed by cystathionine gamma-synthase: LI62_24225.
  GA2 <=> Lactosylceramide. GA2 + H2O <=> Lactosylceramide + N-Acetyl-D-galactosamine (R03492, EC 3.2.1.52). Catalysed by hexosaminidase: LI62_02970.
  2',3'-Cyclic GMP <=> Guanosine 3'-phosphate. 2',3'-Cyclic GMP + H2O <=> Guanosine 3'-phosphate (R05135, EC 3.1.4.16). Catalysed by 2',3'-cyclic-nucleotide 2'-phosphodiesterase / 3'-nucleotidase: cpdB.
  Guanosine 3'-phosphate <=> Guanosine. Guanosine 3'-phosphate + H2O <=> Guanosine + Orthophosphate (R02148, EC 3.1.3.6). Catalysed by 2',3'-cyclic-nucleotide 2'-phosphodiesterase / 3'-nucleotidase: cpdB; 5'/3'-nucleotidase: surE.
  trans-3-Chloroallyl aldehyde <=> trans-3-Chloro-2-propene-1-ol. trans-3-Chloro-2-propene-1-ol + NAD+ <=> trans-3-Chloroallyl aldehyde + NADH + H+ (R05233, EC 1.1.1.1). Catalysed by alcohol dehydrogenase: LI62_24455; S-(hydroxymethyl)glutathione dehydrogenase / alcohol dehydrogenase: LI62_11320, LI62_21010; acetaldehyde dehydrogenase / alcohol dehydrogenase: LI62_14210; alcohol dehydrogenase, propanol-preferring: adhP.
  cis-3-Chloroallyl aldehyde <=> cis-3-Chloro-2-propene-1-ol. cis-3-Chloro-2-propene-1-ol + NAD+ <=> cis-3-Chloroallyl aldehyde + NADH + H+ (R05234, EC 1.1.1.1). Catalysed by alcohol dehydrogenase: LI62_24455; S-(hydroxymethyl)glutathione dehydrogenase / alcohol dehydrogenase: LI62_11320, LI62_21010; acetaldehyde dehydrogenase / alcohol dehydrogenase: LI62_14210; alcohol dehydrogenase, propanol-preferring: adhP.
  cis-2-Chloro-4-carboxymethylenebut-2-en-1,4-olide <=> 2-Chloromaleylacetate. cis-2-Chloro-4-carboxymethylenebut-2-en-1,4-olide + H2O <=> 2-Chloromaleylacetate (R05511, EC 3.1.1.45). Catalysed by carboxymethylenebutenolidase: LI62_01435.
  D-Arabitol <=> D-Xylulose. D-Arabitol + NAD+ <=> D-Xylulose + NADH + H+ (R05604, EC 1.1.1.11). Catalysed by D-arabinitol 4-dehydrogenase: LI62_16110.
  D-Galactarate <=> 5-Dehydro-4-deoxy-D-glucarate. D-Galactarate <=> 5-Dehydro-4-deoxy-D-glucarate + H2O (R05608, EC 4.2.1.42). Catalysed by galactarate dehydratase: garD (LI62_21700).
  Reduced riboflavin <=> Riboflavin. Reduced riboflavin + NADP+ <=> Riboflavin + NADPH + H+ (R05707, EC 1.5.1.41). Catalysed by NAD(P)H-flavin reductase: fre.
  D-Sorbitol <=> Sorbitol 6-phosphate. Protein N(pi)-phospho-L-histidine + D-Sorbitol <=> Protein histidine + Sorbitol 6-phosphate (R05820, EC 2.7.1.198). Catalysed by glucitol/sorbitol PTS system EIIA component: LI62_19075; glucitol/sorbitol PTS system EIIB component: srlE (LI62_19070); glucitol/sorbitol PTS system EIIC component: srlA (LI62_19065).
  Sorbitol 6-phosphate <=> D-Fructose 6-phosphate. Sorbitol 6-phosphate + NAD+ <=> D-Fructose 6-phosphate + NADH + H+ (R07133, EC 1.1.1.140). Catalysed by sorbitol-6-phosphate 2-dehydrogenase: LI62_19080.
  L-Allothreonine <=> Glycine. L-Allothreonine <=> Glycine + Acetaldehyde (R06171, EC 4.1.2.48). Catalysed by threonine aldolase: LI62_08090.
  1-(1-Alkenyl)-sn-glycero-3-phosphoethanolamine <=> O-1-Alk-1-enyl-2-acyl-sn-glycero-3-phosphoethanolamine. O-1-Alk-1-enyl-2-acyl-sn-glycero-3-phosphoethanolamine + H2O <=> 1-(1-Alkenyl)-sn-glycero-3-phosphoethanolamine + Carboxylate (R07379, EC 3.1.1.4). Catalysed by phospholipase A1/A2: LI62_01390.
  (R)-Lipoate <=> Lipoyl-AMP. ATP + (R)-Lipoate <=> Diphosphate + Lipoyl-AMP (R07770, EC 6.3.1.20). Catalysed by lipoate---protein ligase: lplA.
  4-Fluoromuconolactone <=> 2-Maleylacetate. 4-Fluoromuconolactone + H2O <=> 2-Maleylacetate + Hydrofluoric acid (R08121, EC 3.1.1.45). Catalysed by carboxymethylenebutenolidase: LI62_01435.
  N-Acetyl-D-galactosamine <=> N-Acetyl-D-galactosamine 6-phosphate. N-Acetyl-D-galactosamine + Protein N(pi)-phospho-L-histidine <=> N-Acetyl-D-galactosamine 6-phosphate + Protein histidine (R08366, EC 2.7.1.-). Catalysed by N-acetylgalactosamine PTS system EIIA component: LI62_21730; N-acetylgalactosamine PTS system EIIB component: LI62_21715; N-acetylgalactosamine PTS system EIIC component: LI62_21720; N-acetylgalactosamine PTS system EIID component: LI62_21725.
  N-Acetyl-D-galactosamine 6-phosphate <=> D-Galactosamine 6-phosphate. N-Acetyl-D-galactosamine 6-phosphate + H2O <=> D-Galactosamine 6-phosphate + Acetate (R05168, EC 3.5.1.-). Catalysed by N-acetylgalactosamine-6-phosphate deacetylase: LI62_21735.
  D-Galactosamine <=> D-Galactosamine 6-phosphate. D-Galactosamine + Protein N(pi)-phospho-L-histidine <=> D-Galactosamine 6-phosphate + Protein histidine (R08367, EC 2.7.1.-). Catalysed by N-acetylgalactosamine PTS system EIIA component: LI62_21730.
  FADH2 <=> FAD. FADH2 + NAD+ <=> FAD + NADH + H+ (R09748, EC 1.5.1.36). Catalysed by flavin reductase (NADH): hpaC.
  Reduced riboflavin <=> Riboflavin. Reduced riboflavin + NAD+ <=> Riboflavin + NADH + H+ (R09750, EC 1.5.1.36, 1.5.1.41). Catalysed by flavin reductase (NADH): hpaC; NAD(P)H-flavin reductase: fre.
  Linamarin <=> Acetone cyanohydrin. Linamarin + H2O <=> Acetone cyanohydrin + beta-D-Glucose (R10040, EC 3.2.1.21). Catalysed by beta-glucosidase: LI62_16335.
  Biotin sulfoxide <=> Biotin. Biotin sulfoxide + NADPH + H+ <=> Biotin + NADP+ + H2O (R10127, EC 1.-.-.-). Catalysed by biotin/methionine sulfoxide reductase: LI62_01555.
  Propane-1,2-diol <=> Hydroxyacetone. Propane-1,2-diol + NAD+ <=> Hydroxyacetone + NADH + H+ (R10717, EC 1.1.1.6). Catalysed by glycerol dehydrogenase: gldA.
  L-Allothreonine <=> L-2-Amino-3-oxobutanoic acid. L-Allothreonine + NADP+ <=> L-2-Amino-3-oxobutanoic acid + NADPH + H+ (R10851, EC 1.1.1.381). Catalysed by 3-hydroxy acid dehydrogenase / malonic semialdehyde reductase: LI62_10915.
  (S)-2-Aminobutanoate <=> 2-Oxobutanoate. (S)-2-Aminobutanoate + 2-Oxoglutarate <=> 2-Oxobutanoate + L-Glutamate (R10991, EC 2.6.1.42). Catalysed by branched-chain amino acid aminotransferase: LI62_24075.
  (S)-2-Aminobutanoate <=> gamma-L-Glutamyl-L-2-aminobutyrate. ATP + L-Glutamate + (S)-2-Aminobutanoate <=> ADP + Orthophosphate + gamma-L-Glutamyl-L-2-aminobutyrate (R10993, EC 6.3.2.2). Catalysed by glutamate---cysteine ligase: LI62_18980.
  gamma-L-Glutamyl-L-2-aminobutyrate <=> Ophthalmate. ATP + gamma-L-Glutamyl-L-2-aminobutyrate + Glycine <=> ADP + Orthophosphate + Ophthalmate (R10994, EC 6.3.2.3). Catalysed by glutathione synthase: LI62_20205.
  (R)-Lipoate <=> Enzyme N6-(lipoyl)lysine. ATP + (R)-Lipoate + [Lipoyl-carrier protein]-L-lysine <=> Protein N6-(lipoyl)lysine + AMP + Diphosphate (R11143, EC 6.3.1.20). Catalysed by lipoate---protein ligase: lplA.
  H. pylori KDO2-lipid IVA <=> Stearoyl-KDO2-lipid IVA. Octadecanoyl-[acyl-carrier protein] + H. pylori KDO2-lipid IVA <=> Stearoyl-KDO2-lipid IVA + Acyl-carrier protein (R12193, EC 2.3.1.-). Catalysed by Kdo2-lipid IVA lauroyltransferase/acyltransferase: LI62_08860, LI62_13405.
  Acyl-[acyl-carrier protein] <=> Acyl phosphate. Acyl-[acyl-carrier protein] + Orthophosphate <=> Acyl phosphate + Acyl-carrier protein (R12240, EC 2.3.1.274). Catalysed by phosphate acyltransferase: LI62_09040.
  (R)-Lipoate <=> Lipoylprotein. ATP + (R)-Lipoate + Glycine cleavage system H <=> Lipoylprotein + AMP + Diphosphate (R12433, EC 6.3.1.20). Catalysed by lipoate---protein ligase: lplA.
  Dihydrolipoate <=> Dihydrolipoyl-AMP. ATP + Dihydrolipoate <=> Dihydrolipoyl-AMP + Diphosphate (R12434). Catalysed by lipoate---protein ligase: lplA.
  Daidzin <=> Daidzein. Daidzin + H2O <=> Daidzein + beta-D-Glucose (R13051, EC 3.2.1.21). Catalysed by beta-glucosidase: LI62_16335.
  Acyl-[acyl-carrier protein] + Malonyl-[acyl-carrier protein] <=> 3-Oxoacyl-[acyl-carrier protein] + CO2 + Acyl-carrier protein (R02768, EC 2.3.1.179, 2.3.1.41). Catalysed by 3-oxoacyl-[acyl-carrier-protein] synthase I: LI62_17055, LI62_23365; 3-oxoacyl-[acyl-carrier-protein] synthase II: LI62_09065, LI62_23380.

Other genes on the map
  LI62_07200: hypothetical protein [K00424; EC 7.1.1.7]
  LI62_24810: F-type H+-transporting ATPase subunit a [K02108]
  LI62_24820: F-type H+-transporting ATPase subunit b [K02109]
  LI62_24815: F-type H+-transporting ATPase subunit c [K02110]
  LI62_24830: ATP F0F1 synthase subunit alpha [K02111; EC 7.1.2.2, 7.2.2.1]
  LI62_24840: ATP synthase F0F1 subunit beta [K02112; EC 7.1.2.2, 7.2.2.1]
  LI62_24825: F-type H+-transporting ATPase subunit delta [K02113]
  atpC (LI62_24845): F-type H+-transporting ATPase subunit epsilon [K02114]
  LI62_24835: F-type H+-transporting ATPase subunit gamma [K02115]
  LI62_05395: cytochrome o ubiquinol oxidase subunit III [K02299]
  LI62_05390: cytochrome o ubiquinol oxidase subunit IV [K02300]
  LI62_05380: fucose isomerase [K02431; EC 5.1.3.29]
  nagB (LI62_07000): glucosamine-6-phosphate deaminase [K02564; EC 3.5.99.6]
  LI62_01130: ADP-heptose--LPS heptosyltransferase [K02841; EC 2.4.99.23]
  LI62_01135: ADP-heptose--LPS heptosyltransferase [K02843; EC 2.4.99.24]
  LI62_01100: UDP-glucose:(heptosyl)LPS alpha-1,3-glucosyltransferase [K02844; EC 2.4.1.-]
  LI62_01115: O-antigen ligase [K02847; EC 2.4.99.26]
  LI62_01105: glycosyl transferase family 9 [K02849; EC 2.4.99.25]
  LI62_04145: cell division protein FtsI [K03587; EC 3.4.16.4]
  LI62_14800: peptidoglycan synthase [K03587; EC 3.4.16.4]
  mtgA (LI62_22080): peptidoglycan transglycosylase [K03814; EC 2.4.99.28]
  LI62_09135: NADH dehydrogenase [K03885; EC 1.6.5.9]
  LI62_13290: pyridine nucleotide-disulfide oxidoreductase [K03885; EC 1.6.5.9]
  mrcB (LI62_04475): bifunctional glycosyl transferase/transpeptidase [K05365; EC 2.4.99.28, 3.4.16.4]
  mrcA (LI62_22930): penicillin-binding protein 1A [K05366; EC 2.4.99.28, 3.4.16.4]
  LI62_17990: penicillin-binding protein 1C [K05367; EC 2.4.99.28]
  LI62_06850: penicillin-binding protein 2 [K05515; EC 3.4.16.4]
  LI62_06835: D-alanyl-D-alanine carboxypeptidase [K07258; EC 3.4.16.4]
  LI62_07810: peptidase M15 [K07258; EC 3.4.16.4]
  LI62_15735: D-alanyl-D-alanine carboxypeptidase [K07258; EC 3.4.16.4]
  LI62_21945: D-alanyl-D-alanine carboxypeptidase [K07259; EC 3.4.16.4, 3.4.21.-]
  LI62_24610: alpha-xylosidase [K15922; EC 3.2.1.199]
  LI62_21825: 2-(all-trans-polyprenyl)phenol 6-hydroxylase (prephenate) accessory factor UbiT [K24843]
  LI62_14685: hypothetical protein [K29029; EC 5.3.2.2]

Name of this pathway: Metabolic pathways - Enterobacter hormaechei subsp. steigerwaltii
KEGG pathway ecly01100

Modules complete in this genome
  Valine/isoleucine biosynthesis, pyruvate => valine / 2-oxobutanoate => isoleucine (M00019)
  Serine biosynthesis, glycerate-3P => serine (M00020)
  Cysteine biosynthesis, serine => cysteine (M00021)
  Shikimate pathway, phosphoenolpyruvate + erythrose-4P => chorismate (M00022)
  Tryptophan biosynthesis, chorismate => tryptophan (M00023)
  Phenylalanine biosynthesis, chorismate => phenylpyruvate => phenylalanine (M00024)
  Tyrosine biosynthesis, chorismate => HPP => tyrosine (M00025)
  Riboflavin biosynthesis, plants and bacteria, GTP => riboflavin/FMN/FAD (M00125)
  Tetrahydrofolate biosynthesis, GTP => THF (M00126)
  Fumarate reductase, prokaryotes (M00150)
  C10-C20 isoprenoid biosynthesis, bacteria (M00364)
  Histidine biosynthesis, PRPP => histidine (M00026)
  Ornithine biosynthesis, glutamate => ornithine (M00028)
  Thiamine biosynthesis, prokaryotes, AIR (+ DXP/tyrosine) => TMP/TPP (M00127)
  De novo purine biosynthesis, PRPP + glutamine => IMP (M00048)
  Adenine ribonucleotide biosynthesis, IMP => ADP,ATP (M00049)
  Guanine ribonucleotide biosynthesis, IMP => GDP,GTP (M00050)
  De novo pyrimidine biosynthesis, glutamine (+ PRPP) => UMP (M00051)
  Pyrimidine ribonucleotide biosynthesis, UMP => UDP/UTP,CDP/CTP (M00052)
  Deoxyribonucleotide biosynthesis, ADP/GDP/CDP/UDP => dATP/dGTP/dCTP/dUTP (M00053)
  Methionine salvage pathway (M00034)
  beta-Oxidation, acyl-CoA synthesis (M00086)
  Polyamine biosynthesis, arginine => agmatine => putrescine => spermidine (M00133)
  KDO2-lipid A biosynthesis, Raetz pathway, LpxL-LpxM type (M00060)
  Glucuronate degradation, glucuronate => pyruvate + glyceraldehyde-3P (M00061)
  CMP-KDO biosynthesis, ribulose-5P => CMP-KDO (M00063)
  ADP-LDmanHep biosynthesis, sedoheptulose-7P => ADP-LDmanHep (M00064)
  Cytochrome bd ubiquinol oxidase (M00153)
  Cysteine biosynthesis, homocysteine + serine => cysteine (M00338)
  Histidine degradation, histidine => N-formiminoglutamate => glutamate (M00045)
  NADH:quinone oxidoreductase, prokaryotes (M00144)
  Succinate dehydrogenase, prokaryotes (M00149)
  Citrate cycle, first carbon oxidation, oxaloacetate => 2-oxoglutarate (M00010)
  Citrate cycle, second carbon oxidation, 2-oxoglutarate => oxaloacetate (M00011)
  Glyoxylate cycle (M00012)
  Glycolysis, core module involving three-carbon compounds (M00002)
  Gluconeogenesis, oxaloacetate => fructose-6P (M00003)
  Pentose phosphate pathway (Pentose phosphate cycle) (M00004)
  PRPP biosynthesis, ribose-5P => PRPP (M00005)
  Pentose phosphate pathway, oxidative phase, glucose-6P => ribulose-5P (M00006)
  Glycolysis (Embden-Meyerhof pathway), glucose => pyruvate (M00001)
  NAD biosynthesis, aspartate => quinolinate => NAD (M00115)
  Menaquinone biosynthesis, chorismate (+ polyprenyl-PP) => menaquinol (M00116)
  Ubiquinone biosynthesis, prokaryotes, chorismate (+ polyprenyl-PP) => ubiquinol (M00117)
  Glutathione biosynthesis, glutamate => glutathione (M00118)
  Pantothenate biosynthesis, valine/L-aspartate => pantothenate (M00119)
  Pentose phosphate pathway, non-oxidative phase, fructose-6P => ribose-5P (M00007)
  Entner-Doudoroff pathway, glucose-6P => glyceraldehyde-3P + pyruvate (M00008)
  Citrate cycle (TCA cycle, Krebs cycle) (M00009)
  Proline biosynthesis, glutamate => proline (M00015)
  Lysine biosynthesis, succinyl-DAP pathway, aspartate => lysine (M00016)
  Methionine biosynthesis, aspartate => homoserine => methionine (M00017)
  Threonine biosynthesis, aspartate => homoserine => threonine (M00018)
  Coenzyme A biosynthesis, pantothenate => CoA (M00120)
  Heme biosynthesis, plants and bacteria, glutamate => heme (M00121)
  Biotin biosynthesis, pimeloyl-ACP/CoA => biotin (M00123)
  Pyridoxal phosphate biosynthesis, erythrose-4P => pyridoxal-P (M00124)
  C5 isoprenoid biosynthesis, non-mevalonate pathway (M00096)
  Assimilatory sulfate reduction, sulfate => H2S (M00176)
  Homoprotocatechuate degradation, homoprotocatechuate => 2-oxohept-3-enedioate (M00533)
  UDP-Glc biosynthesis, Glc => UDP-Glc (M00549)
  Ascorbate degradation, ascorbate => D-xylulose-5P (M00550)
  Galactonate degradation, De Ley-Doudoroff pathway, galactonate => glycerate-3P (M00552)
  Betaine biosynthesis, choline => betaine (M00555)
  Glycine cleavage system (M00621)
  Galactose degradation, Leloir pathway, galactose => alpha-D-glucose-1P (M00632)
  Und-P-alpha-L-Ara4N biosynthesis, UDP-Glc => UDP-L-Ara4FN => Und-P-alpha-L-Ara4N (M00761)
  Cytochrome o ubiquinol oxidase (M00417)
  Assimilatory nitrate reduction, nitrate => ammonia (M00531)
  UDP-Gal biosynthesis, Gal => UDP-Gal (M00554)
  Dissimilatory nitrate reduction, nitrate => ammonia (M00530)
  Trehalose biosynthesis, D-glucose-1P => trehalose (M00565)
  Isoleucine biosynthesis, threonine => 2-oxobutanoate => isoleucine (M00570)
  Pimeloyl-ACP biosynthesis, BioC-BioH pathway, malonyl-ACP => pimeloyl-ACP (M00572)
  Galacturonate degradation, bacteria, galacturonate => pyruvate + glyceraldehyde-3P (M00631)
  F-type ATPase, prokaryotes and chloroplasts (M00157)
  Phosphate acetyltransferase-acetate kinase pathway, acetyl-CoA => acetate (M00579)
  Leucine biosynthesis, 2-oxoisovalerate => 2-oxoisocaproate (M00432)
  Fatty acid biosynthesis, initiation (M00082)
  Fatty acid biosynthesis, elongation (M00083)
  CAM (Crassulacean acid metabolism), dark (M00168)
  Pyruvate oxidation, pyruvate => acetyl-CoA (M00307)
  beta-Oxidation (M00087)
  Phosphatidylethanolamine (PE) biosynthesis, PA => PS => PE (M00093)
  Arginine biosynthesis, ornithine => arginine (M00844)
  Siroheme biosynthesis, glutamyl-tRNA => siroheme (M00846)
  Glycogen degradation, glycogen => glucose-6P (M00855)
  dTDP-L-Rha biosynthesis, Glc-1P => dTDP-L-Rha (M00793)
  Glycogen biosynthesis, glucose-1P => glycogen/starch (M00854)
  Arginine succinyltransferase pathway, arginine => glutamate (M00879)
  Lipoic acid biosynthesis, plants and bacteria, octanoyl-ACP => dihydrolipoyl-E2/H (M00881)
  Molybdenum cofactor biosynthesis, GTP => molybdenum cofactor (M00880)
  Phenylacetate degradation, phenylaxetate => acetyl-CoA/succinyl-CoA (M00878)
  Pyrimidine deoxyribonucleotide biosynthesis, UDP => dTTP (M00938)
  Pyrimidine degradation, uracil => 3-hydroxypropanoate (M00939)
  Proline degradation, proline => glutamate (M00970)
  UDP-GlcNAc biosynthesis, prokaryotes, Fru-6P => UDP-GlcNAc (M00909)
  Thiamine salvage pathway, HMP/HET => TMP (M00899)
  Ubiquinone biosynthesis, O2-independent, prokaryotes, chorismate (+ polyprenyl-PP) => ubiquinol (M00989)
  UDP-MurNAc biosynthesis, Fru-6P => UDP-MurNAc (M00995)
  GDP-L-Fuc biosynthesis, GDP-Man => GDP-L-Fuc (M01016)
  PreQ1 biosynthesis, GTP => 7-Aminomethyl-7-deazaguanine (M00988)
  UDP-GlcA/GalA biosynthesis, UDP-Glc => UDP-GlcA => UDP-GalA (M00999)
  Sulfoquinovose degradation, sulfoglycolytic Embden-Meyerhof pathway, beta-sulfoquinovose => (S)-DHPS (M01049)
  UDP-ManNAcA biosynthesis, UDP-GlcNAc => UDP-ManNAcA (M01014)
  dTDP-D-Fuc4NAc biosynthesis, Glc-1P => dTDP-D-Fuc4NAc (M01025)
  GDP-Man biosynthesis, Fru-6P => GDP-Man (M01000)

Related pathways
  Glycolysis / Gluconeogenesis; Citrate cycle (TCA cycle); Pentose phosphate pathway; Pentose and glucuronate interconversions; Fructose and mannose metabolism; Galactose metabolism; Ascorbate and aldarate metabolism; Fatty acid biosynthesis; Fatty acid degradation; Ubiquinone and other terpenoid-quinone biosynthesis; Oxidative phosphorylation; Arginine biosynthesis; Purine metabolism; Pyrimidine metabolism; Alanine, aspartate and glutamate metabolism; Glycine, serine and threonine metabolism; Monobactam biosynthesis; Cysteine and methionine metabolism; Valine, leucine and isoleucine degradation; Valine, leucine and isoleucine biosynthesis; Lysine biosynthesis; Lysine degradation; Arginine and proline metabolism; Carbapenem biosynthesis; Histidine metabolism; Tyrosine metabolism; Phenylalanine metabolism; Chlorocyclohexane and chlorobenzene degradation; Benzoate degradation; Fluorobenzoate degradation; Tryptophan metabolism; Phenylalanine, tyrosine and tryptophan biosynthesis; Novobiocin biosynthesis; beta-Alanine metabolism; Taurine and hypotaurine metabolism; Phosphonate and phosphinate metabolism; Selenocompound metabolism; Cyanoamino acid metabolism; D-Amino acid metabolism; Glutathione metabolism; Starch and sucrose metabolism; Other glycan degradation; Amino sugar and nucleotide sugar metabolism; Streptomycin biosynthesis; Polyketide sugar unit biosynthesis; Acarbose and validamycin biosynthesis; Lipopolysaccharide biosynthesis; O-Antigen nucleotide sugar biosynthesis; O-Antigen repeat unit biosynthesis; Exopolysaccharide biosynthesis; Peptidoglycan biosynthesis; Teichoic acid biosynthesis; Glycerolipid metabolism; Inositol phosphate metabolism; Glycerophospholipid metabolism; Ether lipid metabolism; alpha-Linolenic acid metabolism; Sphingolipid metabolism; Pyruvate metabolism; Toluene degradation; Chloroalkane and chloroalkene degradation; Naphthalene degradation; Aminobenzoate degradation; Glyoxylate and dicarboxylate metabolism; Nitrotoluene degradation; Propanoate metabolism; Butanoate metabolism; C5-Branched dibasic acid metabolism; One carbon pool by folate; Methane metabolism; Carbon fixation by Calvin cycle; Other carbon fixation pathways; Thiamine metabolism; Riboflavin metabolism; Vitamin B6 metabolism; Nicotinate and nicotinamide metabolism; Pantothenate and CoA biosynthesis; Biotin metabolism; Lipoic acid metabolism; Folate biosynthesis; Porphyrin metabolism; Terpenoid backbone biosynthesis; Pinene, camphor and geraniol degradation; Nitrogen metabolism; Sulfur metabolism; Caprolactam degradation; Degradation of flavonoids; Biosynthesis of various other secondary metabolites; Biosynthesis of various plant secondary metabolites; Biosynthesis of unsaturated fatty acids; Biosynthesis of siderophore group nonribosomal peptides
